Cardiolipin Biosynthesis CL(18:1(9Z)/22:5(4Z,7Z,10Z,13Z,16Z)/22:5(4Z,7Z,10Z,13Z,16Z)/20:5(5Z,8Z,11Z,14Z,17Z)) (PW299132)

Organism: Mus musculus
Category: Metabolic
Propagated by homology from PW217751

Summary:
Cardiolipin (CL) is an important component of the inner mitochondrial membrane where it constitutes about 20% of the total lipid composition. It is essential for the optimal function of numerous enzymes that are involved in mitochondrial energy metabolism (Wikipedia). Cardiolipin biosynthesis occurs mainly in the mitochondria, but there also exists an alternative synthesis route for CDP-diacylglycerol that takes place in the endoplasmic reticulum. This second route may supplement this pathway. All membrane-localized enzymes are coloured dark green in the image. First, dihydroxyacetone phosphate (or glycerone phosphate) from glycolysis is used by the cytosolic enzyme glycerol-3-phosphate dehydrogenase [NAD(+)] to synthesize sn-glycerol 3-phosphate. Second, the mitochondrial outer membrane enzyme glycerol-3-phosphate acyltransferase esterifies an acyl-group to the sn-1 position of sn-glycerol 3-phosphate to form 1-acyl-sn-glycerol 3-phosphate (lysophosphatidic acid or LPA). Third, the enzyme 1-acyl-sn-glycerol-3-phosphate acyltransferase converts LPA into phosphatidic acid (PA or 1,2-diacyl-sn-glycerol 3-phosphate) by esterifying an acyl-group to the sn-2 position of the glycerol backbone. PA is then transferred to the inner mitochondrial membrane to continue cardiolipin synthesis. Fourth, magnesium-dependent phosphatidate cytidylyltransferase catalyzes the conversion of PA into CDP-diacylglycerol. Fifth, CDP-diacylglycerol--glycerol-3-phosphate 3-phosphatidyltransferase synthesizes phosphatidylglycerophosphate (PGP). Sixth, phosphatidylglycerophosphatase and protein-tyrosine phosphatase dephosphorylates PGP to form phosphatidylglycerol (PG). Last, cardiolipin synthase catalyzes the synthesis of cardiolipin by transferring a phosphatidyl group from a second CDP-diacylglycerol to PG. It requires a divalent metal cation cofactor.

Proteins:
Glycerol-3-phosphate dehydrogenase [NAD(+)], cytoplasmic (Gpd1, P13707); Glycerol-3-phosphate dehydrogenase [NAD(+)], cytoplasmic (Gpd1, Q5DTS5); 1-Acyl-sn-glycerol-3-phosphate acyltransferase epsilon (Agpat5, Q9D1E8); 1-acyl-sn-glycerol-3-phosphate acyltransferase epsilon (Agpat5, Q8CGN6); Phosphatidate cytidylyltransferase 2 (Cds2, Q99L43); Phosphatidate cytidylyltransferase 2 (Cds2, Q6NSU1); CDP-diacylglycerol--glycerol-3-phosphate 3-phosphatidyltransferase, mitochondrial (Pgs1, Q8BHF7); CDP-diacylglycerol--glycerol-3-phosphate 3-phosphatidyltransferase, mitochondrial (Pgs1, Q8R4R7); Phosphatidylglycerophosphatase and protein-tyrosine phosphatase 1 (Ptpmt1, Q66GT5); Phosphatidylglycerophosphatase and protein-tyrosine phosphatase 1 (Ptpmt1, Q9D622); Glycerol-3-phosphate acyltransferase; Cardiolipin synthase

Genes in the diagram:
Gpam, Crls1

Metabolites:
CDP-DG(18:1(9Z)/22:5(4Z,7Z,10Z,13Z,16Z)); Coenzyme A; Cytidine monophosphate; Cytidine triphosphate; Dihydroxyacetone phosphate; Glycerol 3-phosphate; Hydrogen Ion; LysoPA(18:1(9Z)/0:0); NAD; NADH; Oleoyl-CoA; Osbondoyl-CoA; PA(18:1(9Z)/22:5(4Z,7Z,10Z,13Z,16Z)); PG(16:0/16:0); PGP(18:1(9Z)/22:5(4Z,7Z,10Z,13Z,16Z)); Phosphate; Pyrophosphate; Water

Reactions among these elements:
1. Dihydroxyacetone phosphate + NADH => Glycerol 3-phosphate + NAD; enzyme: Glycerol-3-phosphate dehydrogenase [NAD(+)], cytoplasmic (Gpd1)
2. Oleoyl-CoA + Glycerol 3-phosphate => Coenzyme A + LysoPA(18:1(9Z)/0:0); enzyme: Glycerol-3-phosphate acyltransferase (Gpam), glycerol-3-phosphate acyltransferase
3. LysoPA(18:1(9Z)/0:0) + Osbondoyl-CoA => PA(18:1(9Z)/22:5(4Z,7Z,10Z,13Z,16Z)) + Coenzyme A; enzyme: 1-Acyl-sn-glycerol-3-phosphate acyltransferase epsilon (Agpat5)
4. Cytidine triphosphate + PA(18:1(9Z)/22:5(4Z,7Z,10Z,13Z,16Z)) => Pyrophosphate + CDP-DG(18:1(9Z)/22:5(4Z,7Z,10Z,13Z,16Z)); enzyme: Phosphatidate cytidylyltransferase 2 (Cds2)
5. CDP-DG(18:1(9Z)/22:5(4Z,7Z,10Z,13Z,16Z)) + Glycerol 3-phosphate => PGP(18:1(9Z)/22:5(4Z,7Z,10Z,13Z,16Z)) + Cytidine monophosphate; enzyme: CDP-diacylglycerol--glycerol-3-phosphate 3-phosphatidyltransferase, mitochondrial (Pgs1)